Ubiquinone and other terpenoid-quinone biosynthesis in Lactobacillus helveticus
Subsystem of Lactobacillus helveticus strain KLDS1.8701 (Tjmoutinho/Lactobacillus), a genome-scale metabolic model of Lactobacillus helveticus. It holds 7 reactions and 2 genes.
The model file names no subsystems; reactions are grouped by the subsystem or pathway that their identifiers have in BiGG, VMH, KEGG or MetaCyc, so a group may be only a fragment of its pathway.

- 2-Oxoglutarate + L-Tyrosine <-> L-Glutamate + p-hydroxyphenylpyruvate in the cytosol. L-Tyrosine:2-oxoglutarate aminotransferase (EC 2.6.1.1, 2.6.1.5, 2.6.1.57), encoded by 1587_._22_._peg_._1797 or 1587_._22_._peg_._1798.
- S-Adenosyl-L-methionine + 2-Octaprenyl-6-hydroxyphenol -> S-Adenosyl-homocysteine + H+ + 2-Octaprenyl-6-methoxyphenol in the cytosol. S-adenosyl-L-methionine:3-(all-trans-octaprenyl)benzene-1,2-diol 2-O-methyltransferase (EC 2.1.1.222), no gene assigned.
- S-Adenosyl-L-methionine + 2-Octaprenyl-6-methoxy-1,4-benzoquinone -> S-Adenosyl-homocysteine + H+ + 2-Octaprenyl-3-methyl-6-methoxy-1,4-benzoquinone in the cytosol. rxn03397_c (EC 2.1.1.201), no gene assigned.
- NADPH + O2 + H+ + 2-Octaprenyl-3-methyl-6-methoxy-1,4-benzoquinone -> H2O + NADP + 2-Octaprenyl-3-methyl-5-hydroxy-6-methoxy-1,4-benzoquinone in the cytosol. 2-Octaprenyl-3-methyl-6-methoxy-1,4-benzoquinone ,NADPH2:oxygen oxidoreductase (EC 1.14.13.-), no gene assigned.
- S-Adenosyl-L-methionine + 2-Octaprenyl-3-methyl-5-hydroxy-6-methoxy-1,4-benzoquinone -> S-Adenosyl-homocysteine + H+ + Ubiquinone-8 in the cytosol. 3-demethylubiquinone-9 3-o-methyltransferase (EC 2.1.1.64), no gene assigned.
- 4-Hydroxybenzoate + Farnesylfarnesylgeraniol -> PPi + H+ + 3-Octaprenyl-4-hydroxybenzoate in the cytosol. all-trans-octaprenyl-diphosphate:4-hydroxybenzoate 3-octaprenyltransferase (EC 2.5.1.-, 2.5.1.39), no gene assigned.
- H+ + 3-Octaprenyl-4-hydroxybenzoate -> CO2 + 2-Octaprenylphenol in the cytosol. 3-octaprenyl-4-hydroxybenzoate carboxy-lyase (EC 4.1.1.-), no gene assigned.

Genes: 1587_._22_._peg_._1797, 1587_._22_._peg_._1798